# Phospholipid Biosynthesis CL(14:0/16:1(9Z)/18:1(9Z)/24:0) (PW758472)

Organism: Escherichia coli
Category: Metabolic

## Summary
Phospholipids are membrane components in E. coli. The major phospholipids of E. coli are phosphatidylethanolamine, phosphatidylglycerol and cardiolipin. All phospholipids contain sn-glycerol-3-phosphate esterified with fatty acids at the sn-1 and sn-2 positions. The reaction starts from a glycerone phosphate (dihydroxyacetone phosphate) produced in glycolysis. The glycerone phosphate is transformed to a sn-glycerol 3-phosphate (glycerol 3 phosphate) by NADPH driven glycerol-3-phosphate dehydrogenase. Sn-glycerol 3-phosphate is transformed to a 1-acyl-sn-glycerol 3-phosphate(1-oleyl-2-lyso-phosphatidate , 1-palmitoylglycerol 3-phosphate , 1-stearoyl-sn-glycerol 3-phosphate). This can be achieve by a sn-glycerol-3-phosphate 1-0-acyltransferase that interacts either with a long-chain acyl-CoA or with an acyl-[acp]. The 1-acyl-sn-glycerol 3-phosphate is transformed into a 1,2-diacyl-sn-glycerol 3-phosphate through a 1-acylglycerol-3-phosphate O-acyltransferase. This compound is then converted into a CPD-diacylglycerol through a CTP (phosphatidate cytididyltransferase. CPD-diacylglycerol can be transformed either to a L-1-phosphatidylserine or a L-1-phosphatidylglycerol-phosphate through a phosphatidylserine synthase or a phosphatidylglycerophosphate synthase respectively. The L-1-phosphatidylserine transforms into L-1-phosphatidylethanolamine through a phosphatidylserine decarboxylase, o the other hand L-1-phosphatidylglycerol-phosphate gets transformed into a L-1-phosphatidyl-glycerol through a phosphatidylglycerophosphatase. These 2 products combines produce a cardiolipin and a ethanolamine. The L-1 phosphatidyl-glycerol can also interact with cardiolipin synthase resulting in a glycerol and a cardiolipin.

## References
PMID 26443744